A KEGG organism pathway
Organism: Campylobacter jejuni subsp. jejuni 00-2425 (Prokaryotes > Bacteria > Campylobacterota > Campylobacter)
Projected from a reference pathway through KEGG orthologs, so not all of it need apply to this organism.

Reactions:
- 5-Oxoproline => L-Glutamate. ATP + 5-Oxoproline + 2 H2O <=> ADP + Orthophosphate + L-Glutamate (R00251, EC 3.5.2.9). Catalysed by 5-oxoprolinase (ATP-hydrolysing) subunit A: N135_01628.
- Cys-Gly => Glycine + L-Cysteine. Cys-Gly + H2O <=> L-Cysteine + Glycine (R00899, EC 3.4.11.1, 3.4.13.-). Catalysed by leucyl aminopeptidase: N135_00966; dipeptidase D: N135_01017.
- R-S-Cysteinylglycine => S-Substituted L-cysteine + Glycine. R-S-Cysteinylglycine + H2O <=> S-Substituted L-cysteine + Glycine (R04951, EC 3.4.11.1, 3.4.13.-). Catalysed by leucyl aminopeptidase: N135_00966; dipeptidase D: N135_01017.
- NADP+ => NADPH. Isocitrate + NADP+ <=> 2-Oxoglutarate + CO2 + NADPH + H+ (R00267, EC 1.1.1.42). Catalysed by isocitrate dehydrogenase: N135_00580.

Compounds on the reference map, across all species:
NADPH; NADP+; Acetyl-CoA; L-Glutamate; Glycine; Glutathione; Ascorbate; L-Ornithine; L-Cysteine; Glutathione disulfide; Putrescine; L-Amino acid; Spermidine; gamma-L-Glutamyl-L-cysteine; Spermine; RX; Cys-Gly; Cadaverine; 5-Oxoproline; Trypanothione; R-S-Glutathione; Trypanothione disulfide; Bis-gamma-glutamylcystine; (5-L-Glutamyl)-L-amino acid; Dehydroascorbate; S-Substituted L-cysteine; S-Substituted N-acetyl-L-cysteine; R-S-Cysteinylglycine; Glutathionylspermidine; Glutathionylspermine; Bis(glutathionyl)spermine; Bis(glutathionyl)spermine disulfide; Aminopropylcadaverine; Glutathionylaminopropylcadaverine; Homotrypanothione; Homotrypanothione disulfide; Tryparedoxin; Tryparedoxin disulfide

Name of this pathway: Glutathione metabolism - Campylobacter jejuni subsp. jejuni 00-2425
KEGG pathway cjei00480
Class: Metabolism > Metabolism of other amino acids

Related pathways:
- Arginine biosynthesis; Alanine, aspartate and glutamate metabolism; Cysteine and methionine metabolism; Taurine and hypotaurine metabolism; Cyanoamino acid metabolism
